A KEGG organism pathway
Organism: Danio rerio (zebrafish) (Eukaryotes > Animals > Fishes > Cypriniformes) (part 7 of 13)
Genes are placed on KEGG's reference pathway by orthology. The organism may not use every step.

Further reactions:
Glycerone <=> Glycerone phosphate. ATP + Glycerone <=> ADP + Glycerone phosphate (R01011, EC 2.7.1.29). Catalysed by triose/dihydroxyacetone kinase / FAD-AMP lyase (cyclizing): tkfc (793926).
(S)-Malate <=> Pyruvate + CO2. (S)-Malate + NADP+ <=> Pyruvate + CO2 + NADPH + H+ (R00216, EC 1.1.1.40). Catalysed by malate dehydrogenase (oxaloacetate-decarboxylating)(NADP+): me3 (492719), me1 (768196).
Sulfate <=> Adenylyl sulfate. ATP + Sulfate <=> Diphosphate + Adenylyl sulfate (R00529, EC 2.7.7.4). Catalysed by 3'-phosphoadenosine 5'-phosphosulfate synthase: papss1 (559488), papss2a (777719), papss2b (80939).
Adenylyl sulfate <=> 3'-Phosphoadenylyl sulfate. ATP + Adenylyl sulfate <=> ADP + 3'-Phosphoadenylyl sulfate (R00509, EC 2.7.1.25). Catalysed by 3'-phosphoadenosine 5'-phosphosulfate synthase: papss1, papss2a, papss2b.
2,5-Dioxopentanoate <=> 2-Oxoglutarate. 2,5-Dioxopentanoate + NADP+ + H2O <=> 2-Oxoglutarate + NADPH + H+ (R00264, EC 1.2.1.3). Catalysed by aldehyde dehydrogenase (NAD+): aldh3a1, aldh3a2a, aldh2.2, aldh2.1, aldh3a2b, aldh16a1.
Phenylpyruvate <=> L-Phenylalanine. L-Phenylalanine + 2-Oxoglutarate <=> Phenylpyruvate + L-Glutamate (R00694, EC 2.6.1.1, 2.6.1.5). Catalysed by tyrosine aminotransferase: tat; aspartate aminotransferase, cytoplasmic: got1, got1l1; aspartate aminotransferase, mitochondrial: got2b, got2a.
L-Glutamate 5-semialdehyde <=> L-Glutamate. L-Glutamate 5-semialdehyde + NADP+ + H2O <=> L-Glutamate + NADPH + H+ (R13148, EC 1.2.1.88). Catalysed by 1-pyrroline-5-carboxylate dehydrogenase: aldh4a1 (394133).
D-Mannose 6-phosphate <=> 3-Deoxy-D-glycero-D-galacto-non-2-ulopyranosonate 9-phosphate. Phosphoenolpyruvate + D-Mannose 6-phosphate + H2O <=> 3-Deoxy-D-glycero-D-galacto-non-2-ulopyranosonate 9-phosphate + Orthophosphate (R11439, EC 2.5.1.132). Catalysed by sialic acid synthase: nansa, nansb.
3-Deoxy-D-glycero-D-galacto-non-2-ulopyranosonate <=> CMP-3-deoxy-D-glycero-D-galacto-non-2-ulopyranosonate. CTP + 3-Deoxy-D-glycero-D-galacto-non-2-ulopyranosonate <=> Diphosphate + CMP-3-deoxy-D-glycero-D-galacto-non-2-ulopyranosonate (R11441, EC 2.7.7.92). Catalysed by N-acylneuraminate/3-deoxy-D-glycero-D-galacto-nononate cytidylyltransferase: cmasb, cmasa.
UDP-glucuronate <=> UDP-D-xylose. UDP-glucuronate <=> UDP-D-xylose + CO2 (R01384, EC 4.1.1.35). Catalysed by UDP-glucuronate decarboxylase: uxs1 (192315).
N-Acetyl-D-glucosamine <=> N-Acetyl-D-glucosamine 6-phosphate. ATP + N-Acetyl-D-glucosamine <=> ADP + N-Acetyl-D-glucosamine 6-phosphate (R01201, EC 2.7.1.59). Catalysed by N-acetylglucosamine kinase: nagk (100126013).
L-Ornithine <=> Putrescine. L-Ornithine <=> Putrescine + CO2 (R00670, EC 4.1.1.17). Catalysed by ornithine decarboxylase: odc1 (114426).
Lc3Cer <=> Paragloboside. UDP-D-galactose + Lc3Cer <=> UDP + Paragloboside (R05977, EC 2.4.1.275, 2.4.1.-). Catalysed by beta-1,4-galactosyltransferase 1: b4galt1, b4galt1l; beta-1,4-galactosyltransferase 2: b4galt2; beta-1,4-galactosyltransferase 3: si:dkey-199f5.8, b4galt3; beta-1,4-galactosyltransferase 4: b4galt4 (492760).
Hexadecanoic acid <=> Palmitoyl-CoA. ATP + Hexadecanoic acid + CoA <=> AMP + Palmitoyl-CoA + Diphosphate (R01280, EC 6.2.1.3). Catalysed by long-chain-fatty-acid---CoA ligase: acsl2 (100332846), acsl4b (334561), acsl4a (393622), acsl1b (445175), acsl5 (447860), acsl1a (555308), acsl3b (559656), acsl6 (566863), acsl3a (567157); long-chain-fatty-acid---CoA ligase: acsbg1 (100006023), acsbg2 (335159).
Ubiquinone + NADH + H+ => Ubiquinol + NAD+. Ubiquinone + NADH + H+ + 4 H+ <=> Ubiquinol + NAD+ + 4 H+ (R11945, EC 7.1.1.2). Catalysed by NADH-ubiquinone oxidoreductase chain 1: mt-nd1 (140531); NADH-ubiquinone oxidoreductase chain 2: mt-nd2 (140532); NADH-ubiquinone oxidoreductase chain 3: mt-nd3 (140533); NADH-ubiquinone oxidoreductase chain 4: mt-nd4 (140534); NADH-ubiquinone oxidoreductase chain 4L: mt-nd4l (140538); NADH-ubiquinone oxidoreductase chain 5: mt-nd5 (140535); NADH-ubiquinone oxidoreductase chain 6: mt-nd6 (140536); NADH dehydrogenase (ubiquinone) Fe-S protein 1: ndufs1 (493605); NADH dehydrogenase (ubiquinone) Fe-S protein 2: ndufs2 (553672); NADH dehydrogenase (ubiquinone) Fe-S protein 3: ndufs3 (550451); NADH dehydrogenase (ubiquinone) Fe-S protein 7: ndufs7 (796997); NADH dehydrogenase (ubiquinone) Fe-S protein 8: ndufs8a (406413), ndufs8b (554100); NADH dehydrogenase (ubiquinone) flavoprotein 1: ndufv1 (445291); NADH dehydrogenase (ubiquinone) flavoprotein 2: ndufv2 (393720).
Ubiquinone + Succinate <=> Ubiquinol + Fumarate (R13223, EC 1.3.5.1). Catalysed by succinate dehydrogenase (ubiquinone) flavoprotein subunit: sdha; succinate dehydrogenase (ubiquinone) iron-sulfur subunit: sdhb.
D-Ribose 5-phosphate <=> 5-Phospho-alpha-D-ribose 1-diphosphate. ATP + D-Ribose 5-phosphate <=> AMP + 5-Phospho-alpha-D-ribose 1-diphosphate (R01049, EC 2.7.6.1). Catalysed by ribose-phosphate pyrophosphokinase: prps1a (140620), prps1b (560827).
(Glc)3 (GlcNAc)2 (Man)9 (PP-Dol)1 + Protein asparagine <=> Dolichyl diphosphate + (Glc)3 (GlcNAc)2 (Man)9 (Asn)1. Protein asparagine + G00008 <=> Dolichyl diphosphate + G00009 (R05976, EC 2.4.99.18). Catalysed by dolichyl-diphosphooligosaccharide---protein glycosyltransferase subunit 4: ost4 (100534615); dolichyl-diphosphooligosaccharide---protein glycosyltransferase: stt3a (266797), stt3b (323918); dolichyl-diphosphooligosaccharide---protein glycosyltransferase subunit 1 (ribophorin I): rpn1 (325561); dolichyl-diphosphooligosaccharide---protein glycosyltransferase subunit 2 (ribophorin II): rpn2 (335985); dolichyl-diphosphooligosaccharide---protein glycosyltransferase subunit DAD1/OST2: dad1 (566527); dolichyl-diphosphooligosaccharide---protein glycosyltransferase subunit DDOST/WBP1: ddost (406408).
ADP + Orthophosphate <=> ATP + H2O. ATP + H2O <=> ADP + Orthophosphate (R00086, EC 3.6.1.15, 3.6.1.5, 3.6.1.-). Catalysed by adenosinetriphosphatase: entpd2a.1 (447905), entpd2a.2 (559298), entpd2b (569142); apyrase: entpd3 (100005551), entpd8 (436652), entpd1 (445151); nucleoside-triphosphatase: ntpcr (445069).
Malonyl-[acyl-carrier protein] + Hexadecanoyl-[acp] <=> 3-Oxostearoyl-[acp]. Hexadecanoyl-[acp] + Malonyl-[acyl-carrier protein] <=> 3-Oxostearoyl-[acp] + Acyl-carrier protein + CO2 (R07762, EC 2.3.1.179, 2.3.1.199). Catalysed by 3-oxoacyl-[acyl-carrier-protein] synthase II: oxsm; elongation of very long chain fatty acids protein 6: elovl6l (100150288), elovl6 (317738).
Octanoyl-[acp] <=> Octanoic acid. Octanoyl-[acp] + H2O <=> Acyl-carrier protein + Octanoic acid (R08157, EC 3.1.2.21). Catalysed by medium-chain acyl-[acyl-carrier-protein] hydrolase: olah.
Decanoyl-[acp] <=> Decanoic acid. Decanoyl-[acp] + H2O <=> Acyl-carrier protein + Decanoic acid (R08158, EC 3.1.2.21). Catalysed by medium-chain acyl-[acyl-carrier-protein] hydrolase: olah.
Tetradecanoyl-[acp] <=> Tetradecanoic acid. Tetradecanoyl-[acp] + H2O <=> Acyl-carrier protein + Tetradecanoic acid (R08159, EC 3.1.2.14). Catalysed by fatty acid synthase, animal type: fasn.
Hexadecanoyl-[acp] <=> Hexadecanoic acid. Hexadecanoyl-[acp] + H2O <=> Acyl-carrier protein + Hexadecanoic acid (R01706, EC 2.3.1.85). Catalysed by fatty acid synthase, animal type: fasn.
Hexadecanoic acid <=> Palmitoyl-CoA. Palmitoyl-CoA + H2O <=> CoA + Hexadecanoic acid (R01274, EC 3.1.2.2, 3.1.2.22). Catalysed by acyl-coenzyme A thioesterase 1/2/4: acot19 (492778), acot20 (553440), acot21 (562047); palmitoyl-protein thioesterase: ppt2b (100126133), ppt2a.2 (393135), ppt2a.1 (393657), ppt2a.4 (405845), ppt1 (406648), ppt2a.3 (406830); acyl-coenzyme A thioesterase 7: acot7 (447878).
Palmitoyl-CoA + Retinol <=> CoA + Retinyl palmitate (R02367, EC 2.3.1.76). Catalysed by diacylglycerol O-acyltransferase 1: dgat1a, dgat1b.
Links Retinyl palmitate and Hexadecanoic acid + Retinol. Retinyl palmitate + H2O <=> Retinol + Hexadecanoic acid (R02368, EC 3.1.1.-). Catalysed by patatin-like phospholipase domain-containing protein 4: pnpla4 (100037326).
Retinol <=> Retinal. Retinol + NAD+ <=> Retinal + NADH + H+ (R02124, EC 1.1.1.1, 1.1.1.105). Catalysed by S-(hydroxymethyl)glutathione dehydrogenase / alcohol dehydrogenase: adh5 (116517), adh8a (322482), adh5l (393427), adh8b (402841), zgc:77938 (402939); all-trans-retinol dehydrogenase (NAD+): sdr16c5a (405814), sdr16c5b (406799), si:dkey-221h15.4 (563950).
Retinal <=> beta-Carotene. beta-Carotene + Oxygen <=> 2 Retinal (R00032, EC 1.13.11.63). Catalysed by beta-carotene 15,15'-dioxygenase: bco1l (393580), bco1 (84039).
Retinal <=> Retinoate. Retinal + NAD+ + H2O <=> Retinoate + NADH + H+ (R02123, EC 1.2.1.36). Catalysed by retinal dehydrogenase: aldh1a2 (116713), aldh1a3 (751785).
Retinoate <=> all-trans-4-Hydroxyretinoic acid. Retinoate + [Reduced NADPH---hemoprotein reductase] + Oxygen <=> all-trans-4-Hydroxyretinoic acid + [Oxidized NADPH---hemoprotein reductase] + H2O (R08392, EC 1.14.14.1, 1.14.14.-). Catalysed by cytochrome P450 family 3 subfamily A: cyp3c1 (324340), cyp3c3 (492759), cyp3a65 (553969), cyp3c2 (558473), cyp3c4 (558541); cytochrome P450 family 26 subfamily A: cyp26a1 (30381); cytochrome P450 family 26 subfamily B: cyp26b1 (324188); cytochrome P450 family 26 subfamily C: cyp26c1 (554036).
Retinal <=> Retinoate. Retinal + Oxygen + H2O <=> Retinoate + Hydrogen peroxide (R02125, EC 1.2.3.1). Catalysed by aldehyde oxidase: aox6 (570457), aox5 (64265).
Links Retinol and Retinyl ester. Acyl-CoA + Retinol <=> CoA + Retinyl ester (R02366, EC 2.3.1.76). Catalysed by diacylglycerol O-acyltransferase 1: dgat1a, dgat1b.
Links Retinyl ester and 11-cis-Retinol. Retinyl ester + H2O <=> 11-cis-Retinol + Fatty acid (R08388, EC 3.1.1.64). Catalysed by retinoid isomerohydrolase / lutein isomerase: rpe65c (100004076), rpe65a (393724).
11-cis-Retinol <=> 11-cis-Retinyl palmitate. Palmitoyl-CoA + 11-cis-Retinol <=> CoA + 11-cis-Retinyl palmitate (R08381, EC 2.3.1.76). Catalysed by diacylglycerol O-acyltransferase 1: dgat1a, dgat1b.
11-cis-Retinol <=> 11-cis-Retinyl palmitate. Palmitoylphosphatidylcholine + 11-cis-Retinol <=> 11-cis-Retinyl palmitate + 2-Acyl-sn-glycero-3-phosphocholine (R08389, EC 2.3.1.135). Catalysed by phosphatidylcholine-retinol O-acyltransferase: lrata (553239), lratb (553501), lratb.2 (556575), si:dkey-30k22.5 (566123).
Retinol <=> Retinal. Retinol + NADP+ <=> Retinal + NADPH + H+ (R08379, EC 1.1.1.300, 1.1.1.-). Catalysed by short-chain dehydrogenase/reductase 3: dhrs3a (445083), dhrs3b (450050); dehydrogenase/reductase SDR family member 4: dhrs4 (393539); retinol dehydrogenase 8: rdh8a (280648), rdh8b (393761), zgc:109982 (553564), zmp:0000001048 (556557); retinol dehydrogenase 10: rdh10b (378722), rdh20 (555864), rdh10a (562840); retinol dehydrogenase 12: si:dkey-94e7.2 (100141353), si:dkey-73n8.3 (100150965), si:ch211-107o10.3 (407663), rdh12 (436597), rdh12l (494176), zgc:112332 (553712), crdhl (561542), crdh (751745).
Links Retinol and Retinyl ester. Phosphatidylcholine + Retinol <=> 2-Acyl-sn-glycero-3-phosphocholine + Retinyl ester (R08387, EC 2.3.1.135). Catalysed by phosphatidylcholine-retinol O-acyltransferase: lrata, lratb, lratb.2, si:dkey-30k22.5.
CoA <=> Acyl-carrier protein. CoA + Apo-[acyl-carrier protein] <=> Adenosine 3',5'-bisphosphate + Acyl-carrier protein (R01625, EC 2.7.8.-). Catalysed by 4'-phosphopantetheinyl transferase: aasdhppt (619247).
Pantetheine 4'-phosphate <=> Dephospho-CoA. Dephospho-CoA + H2O <=> Pantetheine 4'-phosphate + AMP (R03036, EC 3.6.1.9). Catalysed by ectonucleotide pyrophosphatase/phosphodiesterase family member 1/3: LOC100536156 (100536156), enpp1 (562399).
Acetyl-CoA <=> Malonyl-CoA. Malonyl-CoA <=> Acetyl-CoA + CO2 (R00233, EC 4.1.1.9). Catalysed by malonyl-CoA decarboxylase: mlycd (100037349).
Malonyl-CoA <=> Very-long-chain 3-oxoacyl-CoA. Very-long-chain acyl-CoA + Malonyl-CoA <=> Very-long-chain 3-oxoacyl-CoA + CO2 + CoA (R10825, EC 2.3.1.199). Catalysed by elongation of very long chain fatty acids protein 6: elovl6l, elovl6; elongation of very long chain fatty acids protein 2: elovl2 (678614); elongation of very long chain fatty acids protein 5: elovl5 (393425); elongation of very long chain fatty acids protein 1: elovl1b (406725), elovl1a (449816); elongation of very long chain fatty acids protein 4: elovl4b (335732), elovl4a (393769), elovl8b (554145), elovl8a (767653); elongation of very long chain fatty acids protein 7: elovl7a (334217).
Acetoacetyl-CoA <=> Acetoacetate. Succinyl-CoA + Acetoacetate <=> Succinate + Acetoacetyl-CoA (R00410, EC 2.8.3.5). Catalysed by 3-oxoacid CoA-transferase: oxct1a (442923), oxct1b (560273).
Acetoacetyl-CoA <=> Acetoacetate. ATP + Acetoacetate + CoA <=> AMP + Diphosphate + Acetoacetyl-CoA (R01357, EC 6.2.1.16). Catalysed by acetoacetyl-CoA synthetase: aacs (393984).
Cholesterol <=> Cholesterol sulfate. Cholesterol + Sulfate <=> Cholesterol sulfate + H2O (R08941, EC 3.1.6.2). Catalysed by steryl-sulfatase: sts (402795).
Cholesterol <=> Cholesterol sulfate. Cholesterol + 3'-Phosphoadenylyl sulfate <=> Cholesterol sulfate + Adenosine 3',5'-bisphosphate (R08977, EC 2.8.2.2). Catalysed by alcohol sulfotransferase: sult2st1 (338214), sult2st3 (777792), sult2st2 (777793).
Cholesterol <=> 7-Dehydrocholesterol. Cholesterol + Oxygen + NADH + H+ <=> 7-Dehydrocholesterol + NAD+ + 2 H2O (R11007, EC 1.14.19.21). Catalysed by cholesterol 7-desaturase: zgc:92275 (436885).
Cholesterol <=> 7-Dehydrocholesterol. Cholesterol + Oxygen + NADPH + H+ <=> 7-Dehydrocholesterol + NADP+ + 2 H2O (R11008, EC 1.14.19.21). Catalysed by cholesterol 7-desaturase: zgc:92275.
3alpha,7alpha-Dihydroxy-5beta-cholestane <=> 3alpha,7alpha,12alpha-Trihydroxy-5beta-cholestane. 3alpha,7alpha-Dihydroxy-5beta-cholestane + [Reduced NADPH---hemoprotein reductase] + Oxygen <=> 3alpha,7alpha,12alpha-Trihydroxy-5beta-cholestane + [Oxidized NADPH---hemoprotein reductase] + H2O (R07204, EC 1.14.14.139). Catalysed by sterol 12-alpha-hydroxylase: cyp8b1.2, cyp8b1.1, cyp8b1.3.
Episterol <=> 5,7,24(28)-Ergostatrienol. Episterol + 2 Ferrocytochrome b5 + Oxygen + 2 H+ <=> 5,7,24(28)-Ergostatrienol + 2 Ferricytochrome b5 + 2 H2O (R07505). Catalysed by Delta7-sterol 5-desaturase: sc5d.
24-Methylenecholesterol <=> 24-epi-Campesterol. 24-Methylenecholesterol + NADPH + H+ <=> 24-epi-Campesterol + NADP+ (R11096, EC 1.3.1.-). Catalysed by Delta24-sterol reductase: dhcr24.
Carnosine <=> beta-Alanyl-N(pi)-methyl-L-histidine. S-Adenosyl-L-methionine + Carnosine <=> S-Adenosyl-L-homocysteine + beta-Alanyl-N(pi)-methyl-L-histidine (R02144, EC 2.1.1.22). Catalysed by carnosine N-methyltransferase: carnmt1 (503765).
beta-Alanine <=> Carnosine. Carnosine + H2O <=> beta-Alanine + L-Histidine (R01166, EC 3.4.13.18). Catalysed by cytosolic nonspecific dipeptidase: cndp2 (327288).
3-Oxopropanoate <=> beta-Alanine. beta-Alanine + 2-Oxoglutarate <=> 3-Oxopropanoate + L-Glutamate (R00908, EC 2.6.1.19). Catalysed by 4-aminobutyrate aminotransferase / (S)-3-amino-2-methylpropionate transaminase: abat.
Propanoyl-CoA <=> (S)-Methylmalonyl-CoA. (S)-Methylmalonyl-CoA <=> Propanoyl-CoA + CO2 (R00923, EC 4.1.1.-). Catalysed by ethylmalonyl-CoA/methylmalonyl-CoA decarboxylase: echdc1 (553585).
Methylmalonate <=> (R)-Methylmalonyl-CoA. Methylmalonate + CoA + ATP <=> (R)-Methylmalonyl-CoA + AMP + Diphosphate (R03383, EC 6.2.1.-). Catalysed by malonyl-CoA/methylmalonyl-CoA synthetase: acsf3 (562292).
Propanoyl-CoA <=> 2-Methylacetoacetyl-CoA. Propanoyl-CoA + Acetyl-CoA <=> CoA + 2-Methylacetoacetyl-CoA (R00927, EC 2.3.1.16). Catalysed by acetyl-CoA acyltransferase 2: acaa2; acetyl-CoA acyltransferase: hadhb; acetyl-CoA acyltransferase 1: acaa1.
Propanoyl-CoA <=> Enzyme N6-(S-propyldihydrolipoyl)lysine. Propanoyl-CoA + Enzyme N6-(dihydrolipoyl)lysine <=> CoA + Enzyme N6-(S-propyldihydrolipoyl)lysine (R10998, EC 2.3.1.168). Catalysed by 2-oxoisovalerate dehydrogenase E2 component (dihydrolipoyl transacylase): dbt.
L-Glutamate <=> L-Glutamine. L-Glutamine + H2O <=> L-Glutamate + Ammonia (R00256, EC 3.5.1.2, 6.3.5.5). Catalysed by glutaminase: gls2a (100006303), gls2b (556445), glsa (564147), glsb (564746), glsl (797748); carbamoyl-phosphate synthase / aspartate carbamoyltransferase / dihydroorotase: cad.
2-Oxoglutaramate <=> 2-Oxoglutarate. 2-Oxoglutaramate + H2O <=> 2-Oxoglutarate + Ammonia (R00269, EC 3.5.1.3). Catalysed by omega-amidase: nit2 (402904).
L-Glutamate <=> (S)-1-Pyrroline-5-carboxylate. (S)-1-Pyrroline-5-carboxylate + NAD+ + 2 H2O <=> L-Glutamate + NADH + H+ (R00707, EC 1.2.1.88). Catalysed by 1-pyrroline-5-carboxylate dehydrogenase: aldh4a1.
2-Oxoglutarate <=> L-Glutamate. L-Glutamate + NAD+ + H2O <=> 2-Oxoglutarate + Ammonia + NADH + H+ (R00243, EC 1.4.1.3). Catalysed by glutamate dehydrogenase (NAD(P)+): glud1a, glud1b.
Glycine + 2-Oxoglutarate <=> Glyoxylate + L-Glutamate. Glycine + H2O + Oxygen <=> Glyoxylate + Ammonia + Hydrogen peroxide (R00366, EC 1.4.3.3). Catalysed by D-amino-acid oxidase: dao.3 (402994), dao.2 (405800), dao.1 (619259).
Glyoxylate <=> Glycolate. Glycolate + NADP+ <=> Glyoxylate + NADPH + H+ (R00465, EC 1.1.1.79). Catalysed by glyoxylate/hydroxypyruvate reductase: grhprb, grhpra.
Glyoxylate <=> (4R)-4-Hydroxy-2-oxoglutarate. (4R)-4-Hydroxy-2-oxoglutarate <=> Pyruvate + Glyoxylate (R00471, EC 4.1.3.16). Catalysed by 4-hydroxy-2-oxoglutarate aldolase: hoga1 (405806).
(4R)-4-Hydroxy-2-oxoglutarate <=> L-erythro-4-Hydroxyglutamate. L-erythro-4-Hydroxyglutamate + 2-Oxoglutarate <=> (4R)-4-Hydroxy-2-oxoglutarate + L-Glutamate (R05052, EC 2.6.1.1). Catalysed by aspartate aminotransferase, cytoplasmic: got1, got1l1; aspartate aminotransferase, mitochondrial: got2b, got2a.
L-erythro-4-Hydroxyglutamate <=> L-1-Pyrroline-3-hydroxy-5-carboxylate. L-1-Pyrroline-3-hydroxy-5-carboxylate + NAD+ + 2 H2O <=> L-erythro-4-Hydroxyglutamate + NADH + H+ (R04444, EC 1.2.1.88). Catalysed by 1-pyrroline-5-carboxylate dehydrogenase: aldh4a1.
L-erythro-4-Hydroxyglutamate <=> L-1-Pyrroline-3-hydroxy-5-carboxylate. L-1-Pyrroline-3-hydroxy-5-carboxylate + NADP+ + 2 H2O <=> L-erythro-4-Hydroxyglutamate + NADPH + H+ (R04445, EC 1.2.1.88). Catalysed by 1-pyrroline-5-carboxylate dehydrogenase: aldh4a1.
L-erythro-4-Hydroxyglutamate <=> L-4-Hydroxyglutamate semialdehyde. L-erythro-4-Hydroxyglutamate + NADH + H+ <=> L-4-Hydroxyglutamate semialdehyde + NAD+ + H2O (R05051, EC 1.2.1.88). Catalysed by 1-pyrroline-5-carboxylate dehydrogenase: aldh4a1.
L-Serine + Glyoxylate <=> Glycine + Hydroxypyruvate. L-Serine + Pyruvate <=> Hydroxypyruvate + L-Alanine (R00585, EC 2.6.1.51). Catalysed by alanine-glyoxylate transaminase / serine-glyoxylate transaminase / serine-pyruvate transaminase: agxta, agxtb.
Pyridoxine <=> Pyridoxine phosphate. ATP + Pyridoxine <=> ADP + Pyridoxine phosphate (R01909, EC 2.7.1.35). Catalysed by pyridoxine kinase: pdxkb (564697), pdxka (791775).
Pyridoxine <=> Pyridoxine phosphate. Pyridoxine + Orthophosphate <=> Pyridoxine phosphate + H2O (R01911, EC 3.1.3.74). Catalysed by pyridoxal phosphatase: pdxp (561030); pyridoxal phosphate phosphatase PHOSPHO2: phospho2 (799638).
Hydroxypyruvate <=> 2-Hydroxy-3-oxopropanoate (R01394, EC 5.3.1.22). Catalysed by hydroxypyruvate isomerase: hyi (393305).
Glycine <=> L-2-Amino-3-oxobutanoic acid. Acetyl-CoA + Glycine <=> CoA + L-2-Amino-3-oxobutanoic acid (R00371, EC 2.3.1.29). Catalysed by glycine C-acetyltransferase: gcat (402822).
Glycine <=> L-Threonine. L-Threonine <=> Glycine + Acetaldehyde (R00751, EC 4.1.2.48). Catalysed by threonine aldolase: tha1 (431723).
L-Threonine <=> L-2-Amino-3-oxobutanoic acid. L-Threonine + NAD+ <=> L-2-Amino-3-oxobutanoic acid + NADH + H+ (R01465, EC 1.1.1.103). Catalysed by threonine 3-dehydrogenase: tdh (406528), tdh2 (556781).
L-Aspartate <=> N-Acetyl-L-aspartate. Acetyl-CoA + L-Aspartate <=> CoA + N-Acetyl-L-aspartate (R00487, EC 2.3.1.17). Catalysed by aspartate N-acetyltransferase: aspnat (564754).
L-Aspartate <=> N-Acetyl-L-aspartate. N-Acetyl-L-aspartate + H2O <=> Acetate + L-Aspartate (R00488, EC 3.5.1.15). Catalysed by aspartoacylase: aspa (557232).
D-Aspartate <=> Oxaloacetate. D-Aspartate + H2O + Oxygen <=> Oxaloacetate + Ammonia + Hydrogen peroxide (R00359, EC 1.4.3.1). Catalysed by D-aspartate oxidase: ddo (565385).
Acetate <=> Acetyl-CoA. Acetyl-CoA + H2O <=> CoA + Acetate (R00227, EC 3.1.2.1). Catalysed by acetyl-CoA hydrolase: acot12 (100536873).
Acetate <=> Acetyl adenylate. ATP + Acetate <=> Diphosphate + Acetyl adenylate (R00316, EC 6.2.1.1). Catalysed by acetyl-CoA synthetase: acss2, acss1, acss2l.
Acetyl adenylate <=> Acetyl-CoA. Acetyl adenylate + CoA <=> AMP + Acetyl-CoA (R00236, EC 6.2.1.1). Catalysed by acetyl-CoA synthetase: acss2, acss1, acss2l.
Acetaldehyde <=> Acetate. Acetaldehyde + NAD+ + H2O <=> Acetate + NADH + H+ (R00710, EC 1.2.1.3). Catalysed by aldehyde dehydrogenase (NAD+): aldh3a1, aldh3a2a, aldh2.2, aldh2.1, aldh3a2b, aldh16a1; aldehyde dehydrogenase family 9 member A1: aldh9a1a.1, aldh9a1a.2, aldh9a1b; aldehyde dehydrogenase family 7 member A1: aldh7a1.
Acetaldehyde <=> Acetate. Acetaldehyde + NADP+ + H2O <=> Acetate + NADPH + H+ (R00711, EC 1.2.1.5). Catalysed by aldehyde dehydrogenase (NAD(P)+): aldh3b1, aldh3b4.
Pyruvate <=> (R)-Lactate. (R)-Lactate + 2 Ferricytochrome c <=> Pyruvate + 2 Ferrocytochrome c + 2 H+ (R00197, EC 1.1.2.4). Catalysed by D-lactate dehydrogenase (cytochrome): ldhd (334208).
Acetyl phosphate <=> Acetate. Acetyl phosphate + H2O <=> Acetate + Orthophosphate (R00317, EC 3.6.1.7). Catalysed by acylphosphatase: acyp1 (571263).
Pyruvate <=> Acetyl-CoA. Pyruvate + CoA + NAD+ <=> Acetyl-CoA + CO2 + NADH + H+ (R00209, EC 1.2.1.104). Catalysed by pyruvate dehydrogenase E1 component subunit alpha: pdha1a (406702), pdha1b (436672); pyruvate dehydrogenase E1 component subunit beta: pdhb (406428); dihydrolipoyl dehydrogenase: dld; pyruvate dehydrogenase E2 component (dihydrolipoyllysine-residue acetyltransferase): dlat (324201).
Pyruvate <=> (S)-Lactate. (S)-Lactate + NAD+ <=> Pyruvate + NADH + H+ (R00703, EC 1.1.1.27). Catalysed by L-lactate dehydrogenase: ldha (30496), ldhba (30497), ldhbb (436747).
Pyruvate <=> L-Cysteine. L-Cysteine + H2O <=> Hydrogen sulfide + Pyruvate + Ammonia (R00782, EC 4.4.1.1, 4.4.1.13). Catalysed by kynurenine---oxoglutarate transaminase / cysteine-S-conjugate beta-lyase / glutamine---phenylpyruvate transaminase: LOC103911233, kyat3.2, kyat3.1, kyat1; cystathionine gamma-lyase: cth, cthl.
L-Cystine <=> Thiocysteine. L-Cystine + H2O <=> Pyruvate + Ammonia + Thiocysteine (R02408, EC 4.4.1.1, 4.4.1.13). Catalysed by kynurenine---oxoglutarate transaminase / cysteine-S-conjugate beta-lyase / glutamine---phenylpyruvate transaminase: LOC103911233, kyat3.2, kyat3.1, kyat1; cystathionine gamma-lyase: cth, cthl.
L-Cysteate <=> 3-Sulfopyruvate. L-Cysteate + 2-Oxoglutarate <=> 3-Sulfopyruvate + L-Glutamate (R02433, EC 2.6.1.1). Catalysed by aspartate aminotransferase, cytoplasmic: got1, got1l1; aspartate aminotransferase, mitochondrial: got2b, got2a.
Pyruvate <=> Mercaptopyruvate. Mercaptopyruvate + Thioredoxin <=> Hydrogen sulfide + Pyruvate + Thioredoxin disulfide (R03105, EC 2.8.1.2). Catalysed by thiosulfate/3-mercaptopyruvate sulfurtransferase: mpst (796025).
Mercaptopyruvate <=> L-Cysteine. L-Cysteine + 2-Oxoglutarate <=> Mercaptopyruvate + L-Glutamate (R00895, EC 2.6.1.3). Catalysed by cysteine transaminase: cisd1 (393577), zgc:110843 (541492).
3-Sulfinylpyruvate <=> 3-Sulfino-L-alanine. 3-Sulfino-L-alanine + 2-Oxoglutarate <=> 3-Sulfinylpyruvate + L-Glutamate (R02619, EC 2.6.1.1). Catalysed by aspartate aminotransferase, cytoplasmic: got1, got1l1; aspartate aminotransferase, mitochondrial: got2b, got2a.
3-Sulfino-L-alanine <=> L-Cysteine. L-Cysteine + Oxygen <=> 3-Sulfino-L-alanine (R00893, EC 1.13.11.20). Catalysed by cysteine dioxygenase: cdo1 (393714).
L-Cysteine + [Enzyme]-cysteine <=> [Enzyme]-S-sulfanylcysteine. [Enzyme]-cysteine + L-Cysteine <=> [Enzyme]-S-sulfanylcysteine + L-Alanine (R07460, EC 2.8.1.7). Catalysed by cysteine desulfurase: nfs1 (562714).
3-Sulfino-L-alanine <=> Hypotaurine. 3-Sulfino-L-alanine <=> Hypotaurine + CO2 (R02466, EC 4.1.1.15, 4.1.1.29). Catalysed by glutamate decarboxylase: gad3, gad1a, gad1b, gad2; sulfinoalanine decarboxylase / aspartate 1-decarboxylase: csad.
Taurine <=> L-Cysteate. L-Cysteate <=> Taurine + CO2 (R01682, EC 4.1.1.15, 4.1.1.29). Catalysed by glutamate decarboxylase: gad3, gad1a, gad1b, gad2; sulfinoalanine decarboxylase / aspartate 1-decarboxylase: csad.
Hypotaurine <=> Taurine. Hypotaurine + NADPH + H+ + Oxygen <=> Taurine + NADP+ + H2O (R12959, EC 1.8.1.-). Catalysed by dimethylaniline monooxygenase (N-oxide forming) / hypotaurine monooxygenase: si:dkey-239i20.2 (557525), si:dkey-239i20.4 (557628), fmo5 (794311).
Mercaptopyruvate <=> L-Cysteine. L-Cysteine + 2-Oxoglutarate <=> Mercaptopyruvate + Glutamate (R00896, EC 2.6.1.1). Catalysed by aspartate aminotransferase, cytoplasmic: got1, got1l1; aspartate aminotransferase, mitochondrial: got2b, got2a.
Phosphoenolpyruvate <=> Pyruvate. Nucleoside triphosphate + Pyruvate <=> NDP + Phosphoenolpyruvate (R02320, EC 2.7.1.40). Catalysed by pyruvate kinase: pklr, pkma, pkmb.
Oxaloacetate <=> L-Aspartate. L-Aspartate + H2O + Oxygen <=> Oxaloacetate + Ammonia + Hydrogen peroxide (R00357, EC 1.4.3.2). Catalysed by L-amino-acid oxidase: il4i1.
2-Oxoglutarate <=> Succinyl-CoA. 2-Oxoglutarate + CoA + NAD+ <=> Succinyl-CoA + CO2 + NADH + H+ (R08549, EC 1.2.1.105). Catalysed by 2-oxoglutarate dehydrogenase E1 component: ogdhl, ogdha, ogdhb; dihydrolipoyl dehydrogenase: dld; 2-oxoglutarate dehydrogenase E2 component (dihydrolipoamide succinyltransferase): dlst.
D-Glutamate <=> D-Glutamine. D-Glutamine + H2O <=> D-Glutamate + Ammonia (R01579, EC 3.5.1.2). Catalysed by glutaminase: gls2a, gls2b, glsa, glsb, glsl.
D-Glutamate <=> 5-Oxo-D-proline. D-Glutamate <=> 5-Oxo-D-proline + H2O (R01583, EC 4.2.1.48). Catalysed by D-glutamate cyclase: dglucy (560387).
trans,trans-Farnesyl diphosphate <=> Squalene. 2 trans,trans-Farnesyl diphosphate + NADPH + H+ <=> Squalene + 2 Diphosphate + NADP+ (R06223, EC 2.5.1.21). Catalysed by farnesyl-diphosphate farnesyltransferase: fdft1.
Lanosterol <=> 4,4-Dimethyl-5alpha-cholesta-8,14,24-trien-3beta-ol. Lanosterol + 6 Reduced ferredoxin + 6 H+ + 3 Oxygen <=> 4,4-Dimethyl-5alpha-cholesta-8,14,24-trien-3beta-ol + Formate + 6 Oxidized ferredoxin + 4 H2O (R12323, EC 1.14.15.36). Catalysed by sterol 14alpha-demethylase: cyp51a1.
Zymosterol <=> 5alpha-Cholesta-7,24-dien-3beta-ol (R04804, EC 5.3.3.5). Catalysed by cholestenol Delta-isomerase: ebp.
Desmosterol <=> Cholesterol. Cholesterol + NADP+ <=> Desmosterol + H+ + NADPH (R01457, EC 1.3.1.72). Catalysed by Delta24-sterol reductase: dhcr24.
7-Dehydrodesmosterol <=> 7-Dehydrocholesterol. 7-Dehydrodesmosterol + NADPH + H+ <=> 7-Dehydrocholesterol + NADP+ (R07507, EC 1.3.1.72). Catalysed by Delta24-sterol reductase: dhcr24.
Lathosterol <=> 5alpha-Cholesta-7,24-dien-3beta-ol. Lathosterol + NADP+ <=> 5alpha-Cholesta-7,24-dien-3beta-ol + NADPH + H+ (R05703, EC 1.3.1.72). Catalysed by Delta24-sterol reductase: dhcr24.
2-Methylpropanoyl-CoA <=> 2-Methylprop-2-enoyl-CoA. 2-Methylpropanoyl-CoA + Acceptor <=> 2-Methylprop-2-enoyl-CoA + Reduced acceptor (R02661, EC 1.3.8.1, 1.3.8.5, 1.3.8.7, 1.3.99.-). Catalysed by butyryl-CoA dehydrogenase: acads; acyl-CoA dehydrogenase: acadm; short-chain 2-methylacyl-CoA dehydrogenase: acadsb; isobutyryl-CoA dehydrogenase: acad8 (394130).
2-Methylprop-2-enoyl-CoA <=> (S)-3-Hydroxyisobutyryl-CoA. 2-Methylprop-2-enoyl-CoA + H2O <=> (S)-3-Hydroxyisobutyryl-CoA (R04224, EC 4.2.1.17). Catalysed by enoyl-CoA hydratase: echs1; enoyl-CoA hydratase / 3-hydroxyacyl-CoA dehydrogenase / 3,2-trans-enoyl-CoA isomerase: ehhadh; enoyl-CoA hydratase / long-chain 3-hydroxyacyl-CoA dehydrogenase: hadhaa, hadhab.
(S)-3-Hydroxyisobutyryl-CoA <=> (S)-3-Hydroxyisobutyrate. (S)-3-Hydroxyisobutyryl-CoA + H2O <=> CoA + (S)-3-Hydroxyisobutyrate (R05064, EC 3.1.2.4). Catalysed by 3-hydroxyisobutyryl-CoA hydrolase: hibch.
(S)-3-Hydroxyisobutyrate <=> (S)-Methylmalonate semialdehyde. (S)-3-Hydroxyisobutyrate + NAD+ <=> (S)-Methylmalonate semialdehyde + NADH + H+ (R05066, EC 1.1.1.31). Catalysed by 3-hydroxyisobutyrate dehydrogenase: hibadhb (394135), hibadha (445252).
(S)-Methylmalonate semialdehyde <=> Propanoyl-CoA. (S)-Methylmalonate semialdehyde + CoA + NAD+ <=> Propanoyl-CoA + CO2 + NADH + H+ (R00935, EC 1.2.1.27). Catalysed by malonate-semialdehyde dehydrogenase (acetylating) / methylmalonate-semialdehyde dehydrogenase: aldh6a1.
(S)-Methylmalonate semialdehyde <=> Methylmalonate. (S)-Methylmalonate semialdehyde + NAD+ + H2O <=> Methylmalonate + NADH + H+ (R03869, EC 1.2.1.3). Catalysed by aldehyde dehydrogenase (NAD+): aldh3a1, aldh3a2a, aldh2.2, aldh2.1, aldh3a2b, aldh16a1; aldehyde dehydrogenase family 9 member A1: aldh9a1a.1, aldh9a1a.2, aldh9a1b; aldehyde dehydrogenase family 7 member A1: aldh7a1.
(S)-Methylmalonate semialdehyde <=> Methylmalonate. Methylmalonate + Hydrogen peroxide <=> (S)-Methylmalonate semialdehyde + Oxygen + H2O (R03871, EC 1.2.3.1). Catalysed by aldehyde oxidase: aox6, aox5.
(S)-Methylmalonate semialdehyde <=> L-3-Aminoisobutanoate. L-3-Aminoisobutanoate + 2-Oxoglutarate <=> (S)-Methylmalonate semialdehyde + L-Glutamate (R04188, EC 2.6.1.22). Catalysed by 4-aminobutyrate aminotransferase / (S)-3-amino-2-methylpropionate transaminase: abat.
2-Methylpropanoyl-CoA <=> [Dihydrolipoyllysine-residue (2-methylpropanoyl)transferase] S-(2-methylpropanoyl)dihydrolipoyllysine. 2-Methylpropanoyl-CoA + Enzyme N6-(dihydrolipoyl)lysine <=> CoA + [Dihydrolipoyllysine-residue (2-methylpropanoyl)transferase] S-(2-methylpropanoyl)dihydrolipoyllysine (R02662, EC 2.3.1.168). Catalysed by 2-oxoisovalerate dehydrogenase E2 component (dihydrolipoyl transacylase): dbt.

Name of this pathway: Metabolic pathways - Danio rerio (zebrafish)
KEGG pathway dre01100
